One subsystem of 784.27 (emmamglass/PATHGENN), a genome-scale metabolic model of Orientia tsutsugamushi: 5 reactions and 2 genes.
The model file names no subsystems; reactions are grouped by the subsystem or pathway that their identifiers have in BiGG, VMH, KEGG or MetaCyc, so a group may be only a fragment of its pathway.
Gene identifiers with a prefix, such as ott:OTT_0260, appear to be sequence matches in KEGG and can belong to other species.

1. CoA:apo-[acyl-carrier-protein] pantetheinephosphotransferase, EC 2.7.8.-, 2.7.8.7
   apo-ACP + CoA ⇌ Adenosine 3-5-bisphosphate + ACP  (cytosol)
   Genes: ott:OTT_0260

2. Dephospho-Coa Kinase, EC 2.7.1.24
   Dephospho-CoA + ATP → ADP + CoA + H+  (cytosol)
   Genes: tli:Tlie_1173

3. N-[(R)-4'-Phosphopantothenoyl]-L-cysteine carboxy-lyase, EC 4.1.1.36
   (R)-4'-Phosphopantothenoyl-L-cysteine + H+ → Phosphopantetheine + CO2  (cytosol)

4. Dephospho-CoA nucleotidohydrolase, EC 3.6.1.9
   H2O + Dephospho-CoA ⇌ AMP + 2 H+ + Phosphopantetheine  (cytosol)

5. ATP:pantothenate 4'-phosphotransferase, EC 2.7.1.33
   ATP + PAN ⇌ ADP + H+ + 4-phosphopantothenate  (cytosol)

Genes: ott:OTT_0260, tli:Tlie_1173

Subsystem: Pantothenate and CoA biosynthesis